A KEGG organism pathway
Organism: Pseudonocardia sp. HH130629-09 (Prokaryotes > Bacteria > Actinomycetota > Pseudonocardia)
Derived from the reference map by orthology, which does not show that the pathway is active here.

Reaction sequence 1
1) D-Glucose 1-phosphate => dTDP-glucose. dTTP + D-Glucose 1-phosphate <=> Diphosphate + dTDP-glucose (R02328, EC 2.7.7.24). Catalysed by glucose-1-phosphate thymidylyltransferase: XF36_02825, XF36_05025.
2) dTDP-glucose => dTDP-4-oxo-6-deoxy-D-glucose. dTDP-glucose <=> dTDP-4-oxo-6-deoxy-D-glucose + H2O (R06513, EC 4.2.1.46). Catalysed by dTDP-glucose 4,6-dehydratase: XF36_02835, XF36_05030.
3) dTDP-4-oxo-6-deoxy-D-glucose <=> dTDP-4-dehydro-beta-L-rhamnose (R06514, EC 5.1.3.13). Catalysed by dTDP-4-dehydrorhamnose 3,5-epimerase: XF36_02800, XF36_27480.
4) dTDP-4-dehydro-beta-L-rhamnose => dTDP-L-rhamnose. dTDP-L-rhamnose + NADP+ <=> dTDP-4-dehydro-beta-L-rhamnose + NADPH + H+ (R02777, EC 1.1.1.133). Catalysed by dTDP-4-dehydrorhamnose reductase: XF36_02830.

Further reactions
  D-Glucose 1-phosphate <=> D-Glucose 6-phosphate (R08639, EC 5.4.2.2). Catalysed by phosphoglucomutase: XF36_09895.
  D-Glucose 6-phosphate <=> 1D-myo-Inositol 3-phosphate (R07324, EC 5.5.1.4). Catalysed by myo-inositol-1-phosphate synthase: XF36_27545.
  1D-myo-Inositol 3-phosphate => myo-Inositol. 1D-myo-Inositol 3-phosphate + H2O <=> myo-Inositol + Orthophosphate (R01187, EC 3.1.3.25). Catalysed by myo-inositol-1(or 4)-monophosphatase: XF36_14500, XF36_00625, XF36_25105.
  D-Glucose => D-Glucose 6-phosphate. ATP + D-Glucose <=> ADP + D-Glucose 6-phosphate (R00299, EC 2.7.1.2). Catalysed by glucokinase: XF36_16365, XF36_08075.

Name of this pathway: Streptomycin biosynthesis - Pseudonocardia sp. HH130629-09
KEGG pathway pseh00521
Class: Metabolism > Biosynthesis of other secondary metabolites

Modules complete in this genome
  dTDP-L-Rha biosynthesis, Glc-1P => dTDP-L-Rha (M00793)
